Cardiolipin Biosynthesis CL(a-13:0/i-13:0/i-17:0/24:0) (SMP0472281)

Organism: Mus musculus
Category: Metabolite Pathway / Metabolic

Summary:
Cardiolipin (CL) is an important component of the inner mitochondrial membrane where it constitutes about 20% of the total lipid composition. It is essential for the optimal function of numerous enzymes that are involved in mitochondrial energy metabolism (Wikipedia). Cardiolipin biosynthesis occurs mainly in the mitochondria, but there also exists an alternative synthesis route for CDP-diacylglycerol that takes place in the endoplasmic reticulum. This second route may supplement this pathway. All membrane-localized enzymes are coloured dark green in the image. First, dihydroxyacetone phosphate (or glycerone phosphate) from glycolysis is used by the cytosolic enzyme glycerol-3-phosphate dehydrogenase [NAD(+)] to synthesize sn-glycerol 3-phosphate. Second, the mitochondrial outer membrane enzyme glycerol-3-phosphate acyltransferase esterifies an acyl-group to the sn-1 position of sn-glycerol 3-phosphate to form 1-acyl-sn-glycerol 3-phosphate (lysophosphatidic acid or LPA). Third, the enzyme 1-acyl-sn-glycerol-3-phosphate acyltransferase converts LPA into phosphatidic acid (PA or 1,2-diacyl-sn-glycerol 3-phosphate) by esterifying an acyl-group to the sn-2 position of the glycerol backbone. PA is then transferred to the inner mitochondrial membrane to continue cardiolipin synthesis. Fourth, magnesium-dependent phosphatidate cytidylyltransferase catalyzes the conversion of PA into CDP-diacylglycerol. Fifth, CDP-diacylglycerol--glycerol-3-phosphate 3-phosphatidyltransferase synthesizes phosphatidylglycerophosphate (PGP). Sixth, phosphatidylglycerophosphatase and protein-tyrosine phosphatase dephosphorylates PGP to form phosphatidylglycerol (PG). Last, cardiolipin synthase catalyzes the synthesis of cardiolipin by transferring a phosphatidyl group from a second CDP-diacylglycerol to PG. It requires a divalent metal cation cofactor.

References:
PMID 3027100, PMID 3755721, PMID 3015943, PMID 1721057, PMID 16682971, PMID 16141072